2-Oxocarboxylic acid metabolism - Perca fluviatilis (European perch)
KEGG pathway pflt01210
Organism: Perca fluviatilis (European perch) (Eukaryotes > Animals > Fishes > other Teleostei)
The steps and any description are KEGG's general ones. This genome's genes are matched to them by orthology.
Only part of this genome's gene assignments is listed here.
Class: Pathway map

2-Oxocarboxylic acids, also called 2-oxo acids and alpha-keto acids, are the most elementary set of metabolites that includes pyruvate (2-oxopropanoate), 2-oxobutanoate, oxaloacetate (2-oxosuccinate) and 2-oxoglutarate. This diagram illustrates the architecture of chain extension and modification reaction modules for 2-oxocarboxylic acids. The chain extension module RM001 is a tricarboxylic pathway where acetyl-CoA derived carbon is used to extend the chain length by one. The chain modification modules RM002 (including RM032) and RM033, together with a reductive amination step (RC00006 or RC00036), generate basic and branched-chain amino acids, respectively. The modification module RM030 is used in the biosynthesis of glucosinolates, a class of plant secondary metabolites, for conversion to oxime followed by addition of thio-glucose moiety. Furthermore, the chain extension from 2-oxoadipate to 2-oxosuberate is followed by coenzyme B biosynthesis in methonogenic archaea.

Citrate cycle, first carbon oxidation, oxaloacetate => 2-oxoglutarate (module M00010, complete in this genome):
Step 1: Oxaloacetate + Acetyl-CoA => Citrate. Reaction R00351.
Step 2: Citrate => Isocitrate. Citrate <=> cis-Aconitate + H2O (R01325, EC 4.2.1.3). Catalysed by aconitate hydratase: aco2 (120551335), aco1 (120573238), 120574211. Then: Isocitrate <=> cis-Aconitate + H2O (R01900, EC 4.2.1.3). Catalysed by aconitate hydratase: aco2, aco1, 120574211. Alternatively: Citrate <=> Isocitrate (R01324, EC 4.2.1.3). Catalysed by aconitate hydratase: aco2, aco1, 120574211.
Step 3: Isocitrate => 2-Oxoglutarate. Isocitrate + NADP+ <=> Oxalosuccinate + NADPH + H+ (R01899, EC 1.1.1.42). Catalysed by isocitrate dehydrogenase: 120556203, idh2 (120563533), idh1 (120569932). Then: Oxalosuccinate <=> 2-Oxoglutarate + CO2 (R00268, EC 1.1.1.42). Catalysed by isocitrate dehydrogenase: 120556203, idh2, idh1. Alternatively: Isocitrate + NADP+ <=> 2-Oxoglutarate + CO2 + NADPH + H+ (R00267, EC 1.1.1.42). Catalysed by isocitrate dehydrogenase: 120556203, idh2, idh1. Alternatively: Isocitrate + NAD+ <=> 2-Oxoglutarate + CO2 + NADH + H+ (R00709, EC 1.1.1.41). Catalysed by isocitrate dehydrogenase (NAD+): 120551574, idh3b (120557065), 120558666, idh3g (120559299), idh3a (120564508).

Further reactions:
  N-Acetylornithine => L-Ornithine. N-Acetylornithine + H2O <=> Acetate + L-Ornithine (R00669, EC 3.5.1.14). Catalysed by aminoacylase: 120557740.
  Links 2-Oxoglutarate + L-Phenylalanine and L-Glutamate + Phenylpyruvate. L-Phenylalanine + 2-Oxoglutarate <=> Phenylpyruvate + L-Glutamate (R00694, EC 2.6.1.1). Catalysed by aspartate aminotransferase, mitochondrial: 120556085.
  Links 2-Oxoglutarate + L-Tyrosine and L-Glutamate + 3-(4-Hydroxyphenyl)pyruvate. L-Tyrosine + 2-Oxoglutarate <=> 3-(4-Hydroxyphenyl)pyruvate + L-Glutamate (R00734, EC 2.6.1.1). Catalysed by aspartate aminotransferase, mitochondrial: 120556085.
  2-Oxoglutarate => Succinyl-CoA. 2-Oxoglutarate + CoA + NAD+ <=> Succinyl-CoA + CO2 + NADH + H+ (R08549, EC 1.2.1.105). Catalysed by 2-oxoglutarate dehydrogenase E1 component: ogdhb (120545403), ogdhl (120548269), ogdha (120560951); dihydrolipoyl dehydrogenase: dldh (120564245); 2-oxoglutarate dehydrogenase E2 component (dihydrolipoamide succinyltransferase): 120547135, dlst (120549316).
  2-Oxoadipate => Glutaryl-CoA. 2-Oxoadipate + CoA + NAD+ <=> Glutaryl-CoA + CO2 + NADH + H+ (R01933, EC 1.2.1.-). Catalysed by dihydrolipoyl dehydrogenase: dldh; 2-oxoglutarate dehydrogenase E2 component (dihydrolipoamide succinyltransferase): 120547135, dlst; 2-oxoadipate dehydrogenase E1 component: dhtkd1 (120564352).
  2-Oxoadipate <=> L-2-Aminoadipate. L-2-Aminoadipate + 2-Oxoglutarate <=> 2-Oxoadipate + L-Glutamate (R01939, EC 2.6.1.39). Catalysed by kynurenine/2-aminoadipate aminotransferase: aadat (120572672).
  Pyruvate => Acetyl-CoA. Pyruvate + CoA + NAD+ <=> Acetyl-CoA + CO2 + NADH + H+ (R00209, EC 1.2.1.104). Catalysed by pyruvate dehydrogenase E1 component subunit beta: pdhb (120556866); dihydrolipoyl dehydrogenase: dldh; pyruvate dehydrogenase E2 component (dihydrolipoyllysine-residue acetyltransferase): dlat (120544370).
  3-Methyl-2-oxobutanoic acid => 2-Methylpropanoyl-CoA. 3-Methyl-2-oxobutanoic acid + CoA + NAD+ <=> 2-Methylpropanoyl-CoA + CO2 + NADH + H+ (R01210, EC 1.2.1.25). Catalysed by 2-oxoisovalerate dehydrogenase E1 component subunit alpha: bckdha (120549464); dihydrolipoyl dehydrogenase: dldh.
  2-Oxobutanoate <=> (S)-2-Aminobutanoate. L-Alanine + 2-Oxobutanoate <=> Pyruvate + (S)-2-Aminobutanoate (R10992, EC 2.6.1.44). Catalysed by alanine-glyoxylate transaminase / (R)-3-amino-2-methylpropionate-pyruvate transaminase: agxt2 (120545192).
  (S)-3-Methyl-2-oxopentanoic acid => (S)-2-Methylbutanoyl-CoA. (S)-3-Methyl-2-oxopentanoic acid + CoA + NAD+ <=> (S)-2-Methylbutanoyl-CoA + CO2 + NADH + H+ (R03171, EC 1.2.1.25). Catalysed by 2-oxoisovalerate dehydrogenase E1 component subunit alpha: bckdha; dihydrolipoyl dehydrogenase: dldh.
  Oxaloacetate <=> L-Aspartate. L-Aspartate + 2-Oxoglutarate <=> Oxaloacetate + L-Glutamate (R00355, EC 2.6.1.1). Catalysed by aspartate aminotransferase, mitochondrial: 120556085.
  4-Methyl-2-oxopentanoate => 3-Methylbutanoyl-CoA. 4-Methyl-2-oxopentanoate + CoA + NAD+ <=> 3-Methylbutanoyl-CoA + CO2 + NADH + H+ (R01651, EC 1.2.1.25). Catalysed by 2-oxoisovalerate dehydrogenase E1 component subunit alpha: bckdha; dihydrolipoyl dehydrogenase: dldh.
  L-Alanine <=> Pyruvate. L-Alanine + Glyoxylate <=> Pyruvate + Glycine (R00369, EC 2.6.1.44). Catalysed by alanine-glyoxylate transaminase / (R)-3-amino-2-methylpropionate-pyruvate transaminase: agxt2; alanine-glyoxylate transaminase / serine-glyoxylate transaminase / serine-pyruvate transaminase: agxta (120565463), agxtb (120567977).

Modules complete in this genome:
  Citrate cycle, first carbon oxidation, oxaloacetate => 2-oxoglutarate (M00010)
  Citrate cycle, second carbon oxidation, 2-oxoglutarate => oxaloacetate (M00011)
